Cardiolipin Biosynthesis CL(15:1(9Z)/15:1(11Z)/16:1(11Z)/22:0) (PW012145)

Organism: Saccharomyces cerevisiae S288C
Source: YMDB

Proteins:
Probable 1-acyl-sn-glycerol-3-phosphate acyltransferase (SLC1, YDL052C, P33333); Glycerol-3-phosphate O-acyltransferase 1 (GPT1, YBL011W, P32784); Glycerol-3-phosphate O-acyltransferase 2 (GPT2, YKR067W, P36148); Lysophospholipid acyltransferase (ALE1, YOR175C, Q08548); CDP-diacylglycerol--glycerol-3-phosphate 3-phosphatidyltransferase (PGS1, YCL004W, P25578); Phosphatidate cytidylyltransferase (CDS1, YBR029C, P38221); Cardiolipin synthase (CRD1, YDL142C, Q07560); Lipase 5 (TGL5, YOR081C, Q12043); Lipase 4 (TGL4, YKR089C, P36165); Phosphatidylglycerophosphatase GEP4, mitochondrial (GEP4, YHR100C, P38812); Taz1p (N1NWI7); Cld1p (N1P9W4); Mitochondrial distribution and morphology protein 35 (MDM35, YKL053C-A, O60200); Mitochondrial distribution and morphology protein 10 (MDM10, YAL010C, P18409); Maintenance of mitochondrial morphology protein 1 (MMM1, YLL006W, P41800); Mitochondrial distribution and morphology protein 34 (MDM34, YGL219C, P53083); Phosphatidate cytidylyltransferase, mitochondrial (TAM41, YGR046W, P53230); Protein UPS1, mitochondrial (UPS1, YLR193C, Q05776); Lysophosphatidic acid:oleoyl-CoA acyltransferase 1 (LOA1, YPR139C, Q06508); Mitochondrial distribution and morphology protein 12 (MDM12, YOL009C, Q92328)

Metabolites:
Coenzyme A; Glycerol 3-phosphate; Pyrophosphate; LPA(16:0/0:0); Cytidine triphosphate; Palmityl-CoA; Dihydroxyacetone phosphate; Cytidine monophosphate; NADPH; NADP; hexadec-2-enoyl-CoA; palmitoyl-CoA; hydron; water; phosphate; PA(16:0/16:1(9Z)); CL(15:1(9Z)/15:1(11Z)/16:1(11Z)/22:0); 1-MLCL(0:0/16:0/16:0/16:0); 2-MLCL(16:0/16:0/16:0/0:0); CDP-DG(15:1(9Z)/15:1(11Z)); CDP-DG(16:1(11Z)/22:0); PA(15:1(9Z)/15:1(11Z)); PGP(15:1(9Z)/15:1(11Z)); PG(15:1(9Z)/15:1(11Z)); Glycerone phosphate

Reactions of these enzymes among the pathway's metabolites:
1. PA(15:1(9Z)/15:1(11Z)) + Hydrogen Ion + Cytidine triphosphate => Pyrophosphate + CDP-DG(15:1(9Z)/15:1(11Z)); enzyme: Phosphatidate cytidylyltransferase (CDS1), Phosphatidate cytidylyltransferase, mitochondrial (TAM41)
2. CDP-DG(15:1(9Z)/15:1(11Z)) + Glycerol 3-phosphate => PGP(15:1(9Z)/15:1(11Z)) + Hydrogen Ion + Cytidine monophosphate; enzyme: CDP-diacylglycerol--glycerol-3-phosphate 3-phosphatidyltransferase (PGS1)
3. PGP(15:1(9Z)/15:1(11Z)) + Water => Phosphate + PG(15:1(9Z)/15:1(11Z)); enzyme: Phosphatidylglycerophosphatase GEP4, mitochondrial (GEP4)
4. PG(15:1(9Z)/15:1(11Z)) + CDP-DG(16:1(11Z)/22:0) => Cytidine monophosphate + Hydrogen Ion + CL(15:1(9Z)/15:1(11Z)/16:1(11Z)/22:0); enzyme: Cardiolipin synthase (CRD1)
5. CL(15:1(9Z)/15:1(11Z)/16:1(11Z)/22:0) => 1-MLCL(0:0/16:0/16:0/16:0); enzyme: Cld1p (N1P9W4)
6. 2-MLCL(16:0/16:0/16:0/0:0) => CL(15:1(9Z)/15:1(11Z)/16:1(11Z)/22:0); enzyme: Taz1p (N1NWI7)